Sulfur cycle - Methyloceanibacter caenitepidi
KEGG pathway mcg01320
Organism: Methyloceanibacter caenitepidi (Prokaryotes > Bacteria > Alphaproteobacteria > Methyloceanibacter)
Projected from a reference pathway through KEGG orthologs, so not all of it need apply to this organism.
Only part of this genome's gene assignments is listed here.
Class: Pathway map

Sulfur is one of the six most common chemical elements CHNOPS that constitute living organisms. This map shows a biogeochemical cycle of sulfur compounds and how different microorganisms are responsible for chemical transformations under different environments including atmospheric, hydrospheric and lithospheric environments. Details of chemical reactions and responsible enzymes are shown in map00920 for Sulfur metabolism. Here chemical transformations are represented by KEGG modules, including sulfur reduction from elemental sulfur to hydrogen sulfide by sulfur-reducing bacteria and archaea, sulfide oxidation from hydrogen sulfide to elemental sulfur by sulfur-oxidizing phototrophs, sulfur oxidataion from thiosulfate to sulfate by sulfur-oxidizing chemotrophs, dissimilatory sulfate reduction by sulfate-reducing bacteria and archaea, and assimilatory sulfate reduction by both prokaryotes and eukaryotes excluding animals.

## Assimilatory sulfate reduction, sulfate => H2S (module M00176, complete in this genome)
Step 1: Sulfate => Adenylyl sulfate. ATP + Sulfate <=> Diphosphate + Adenylyl sulfate (R00529, EC 2.7.7.4). Catalysed by bifunctional enzyme CysN/CysC: GL4_2459; sulfate adenylyltransferase subunit 1: GL4_0888; sulfate adenylyltransferase subunit 2: GL4_2037, GL4_2460.
Step 2: Adenylyl sulfate => 3'-Phosphoadenylyl sulfate. ATP + Adenylyl sulfate <=> ADP + 3'-Phosphoadenylyl sulfate (R00509, EC 2.7.1.25). Catalysed by bifunctional enzyme CysN/CysC: GL4_2459.
Step 3: 3'-Phosphoadenylyl sulfate => Sulfite. Thioredoxin + 3'-Phosphoadenylyl sulfate <=> Thioredoxin disulfide + Sulfite + Adenosine 3',5'-bisphosphate (R02021, EC 1.8.4.8). Catalysed by phosphoadenosine phosphosulfate reductase: GL4_0886.
Step 4: Sulfite => Hydrogen sulfide. Reaction R00858 or R00859.

## Further reactions
* Thiosulfate => Tetrathionate. 2 Thiosulfate + 2 Ferricytochrome c <=> Tetrathionate + 2 Ferrocytochrome c (R00029, EC 1.8.2.2). Catalysed by thiosulfate dehydrogenase: GL4_2534.
* Thiosulfate => Sulfate. Thiosulfate + 5 H2O + 8 Ferricytochrome c <=> 2 Sulfate + 8 Ferrocytochrome c + 10 H+ (R10151). Catalysed by sulfur-oxidizing protein SoxY: GL4_0544.
* Hydrogen sulfide => Sulfur. Hydrogen sulfide + 2 Ferricytochrome c <=> Sulfur + 2 Ferrocytochrome c + 2 H+ (R09499, EC 1.8.2.3). Catalysed by sulfide dehydrogenase [flavocytochrome c] flavoprotein chain: GL4_0655; cytochrome subunit of sulfide dehydrogenase: GL4_0654.
* Hydrogen sulfide => L-Cysteine. O-Acetyl-L-serine + Hydrogen sulfide <=> L-Cysteine + Acetate (R00897, EC 2.5.1.47). Catalysed by cysteine synthase: GL4_2057.

## Other genes on the map
* GL4_3026: thiosulfate dehydrogenase (quinone) [K05908; EC 1.8.5.2]

## Modules complete in this genome
* Cysteine biosynthesis, serine => cysteine (M00021)
* Assimilatory sulfate reduction, sulfate => H2S (M00176)
* Sulfide oxidation, sulfide => sulfur (M00985)
